AGORA2 Escherichia coli KTE21: Glutamate metabolism
Organism: Escherichia coli KTE21
12 reactions and 22 genes.

1. D-Glutamate hydro-lyase (cyclizing) (GLUHL)
   D-Glutamate <=> 5-Oxo-D-proline + H2O  (cytosol)
   Genes: WE9_RS25885

2. glutamate racemase (GLUR), EC 5.1.1.3
   D-Glutamate <=> L-glutamate  (cytosol)
   Genes: 1169340.3.5129.peg
   MetaNetX MNXR31606

3. 4-aminobutyrate transaminase (ABTAr), EC 2.6.1.19
   4-Aminobutanoate + 2-Oxoglutarate <=> L-glutamate + Succinic semialdehyde  (cytosol)
   Genes: WE9_RS01630 or WE9_RS18295
   MetaNetX MNXR30569

4. L-Alanine Transaminase (ALATA_L), EC 2.6.1.2
   2-Oxoglutarate + L-alanine <=> L-glutamate + Pyruvate  (cytosol)
   Genes: 1169340.3.3189.peg
   Rhea 19456; KEGG R00258; MetaNetX MNXR95698

5. ATP:L-glutamate 1-phosphotransferase (G1PT)
   ATP + L-glutamate + H+ <=> ADP + L-Glutamyl 1-phosphate  (cytosol)
   Genes: WE9_RS16865 or WP_000111269.1

6. Glutamine Synthetase (GLNS), EC 6.3.1.2
   ATP + L-glutamate + Ammonium => ADP + L-glutamine + H+ + phosphate  (cytosol)
   Genes: 1169340.3.5012_18.peg
   Rhea 16172; KEGG R00253; MetaNetX MNXR100024

7. glutaminase (GLUN), EC 1.4.1.13, 1.4.7.1, 3.5.1.2, 3.5.1.38, 4.3.3.6, 6.3.4.2, 6.3.5.2, 6.3.5.4, 6.3.5.5
   L-glutamine + H2O => L-glutamate + Ammonium  (cytosol)
   Genes: 1169340.3.2204.peg or 1169340.3.749.peg
   Rhea 15892; KEGG R00256; MetaNetX MNXR100030

8. Glutamate Decarboxylase (GLUDC), EC 4.1.1.15
   L-glutamate + H+ => 4-Aminobutanoate + CO2  (cytosol)
   Genes: (WE9_RS13435 or WE9_RS00600) or (WP_000978644.1 or WP_001295380.1)
   Rhea 17788; KEGG R00261; MetaNetX MNXR95942

9. L-Glutamate:NADP+ oxidoreductase (transaminating) (GLUOX), EC 1.4.1.13
   2 L-glutamate + NADP+ <=> 2-Oxoglutarate + L-glutamine + H+ + NADPH  (cytosol)
   Genes: (WE9_RS14930 or WE9_RS25825) and WE9_RS14935
   MetaNetX MNXR31609

10. glutamate synthase (NADH2) (GLUSx), EC 1.4.1.13
   2-Oxoglutarate + L-glutamine + H+ + NADH => 2 L-glutamate + NAD+  (cytosol)
   Genes: 1169340.3.3359_2.peg or 1169340.3.3763_2.peg or 1169340.3.4248_1.peg or 1169340.3.4249_2.peg
   MetaNetX MNXR31608

11. 1-pyrroline-5-carboxylate dehydrogenase (P5CD), EC 1.5.1.12
   1-Pyrroline-5-carboxylate + 2 H2O + NAD+ => L-glutamate + H+ + NADH  (cytosol)
   Genes: WE9_RS04030
   MetaNetX MNXR69619

12. 1-pyrroline-5-carboxylate dehydrogenase (PUTA3), EC 1.5.1.12
   L-Glutamate 5-semialdehyde + H2O + NAD+ => L-glutamate + 2 H+ + NADH  (cytosol)
   Genes: WE9_RS04030
   MetaNetX MNXR32297